A KEGG organism pathway
Organism: Haloferax volcanii wsp1 (Prokaryotes > Archaea > Methanobacteriota > Haloferax)
Derived from the reference map by orthology, which does not show that the pathway is active here.

Genes:
* eno (G3A49_17550): phosphopyruvate hydratase [K01689; EC 4.2.1.11]
* G3A49_02035: VacB/RNase II family 3'-5' exoribonuclease [K12573; EC 3.1.13.1]
* G3A49_17315: ribonuclease J [K12574; EC 3.1.-.-]
* dnaK (G3A49_11070): molecular chaperone DnaK [K04043]
* ppk1 (G3A49_11355): polyphosphate kinase 1 [K00937; EC 2.7.4.1]
* ppk1 (G3A49_16690): polyphosphate kinase 1 [K00937; EC 2.7.4.1]
* ppk2 (G3A49_00740): polyphosphate kinase 2 [K22468; EC 2.7.4.34]

Name of this pathway: RNA degradation - Haloferax volcanii wsp1
KEGG pathway hale03018
Class: Genetic Information Processing > Folding, sorting and degradation

The correct processing, quality control and turnover of cellular RNA molecules are critical to many aspects in the expression of genetic information. In eukaryotes, two major pathways of mRNA decay exist and both pathways are initiated by poly(A) shortening of the mRNA. In the 5' to 3' pathway, this is followed by decapping which then permits the 5' to 3' exonucleolytic degradation of transcripts. In the 3' to 5' pathway, the exosome, a large multisubunit complex, plays a key role. The exosome exists in archaeal cells, too. In bacteria, endoribonuclease E, a key enzyme involved in RNA decay and processing, organizes a protein complex called degradosome. RNase E or R interacts with the phosphate-dependent exoribonuclease polynucleotide phosphorylase, DEAD-box helicases, and additional factors in the RNA-degrading complex.
